One subsystem of Model Exported from COBRA Toolbox (jensenlab/BacterAI), a genome-scale metabolic model of an organism or community that the file does not name: 5 reactions and 7 genes.
The model file names no subsystems; reactions are grouped by the subsystem or pathway that their identifiers have in BiGG, VMH, KEGG or MetaCyc, so a group may be only a fragment of its pathway.

1. L-Glutamate:L-cysteine gamma-ligase (ADP-forming), EC 6.3.2.2
   ATP + L-Glutamate + L-Cysteine => ADP + Phosphate + H+ + gamma-Glutamylcysteine  (cytosol)
   Genes: SMU_267c or SMU_1999c

2. gamma-L-Glutamyl-L-cysteine:glycine ligase (ADP-forming), EC 6.3.2.3
   ATP + Glycine + gamma-Glutamylcysteine => ADP + Phosphate + Reduced glutathione + H+  (cytosol)
   Genes: SMU_267c

3. Glutathione:hydrogen-peroxide oxidoreductase, EC 1.11.1.15
   Hydrogen peroxide + 2 Reduced glutathione => 2 H2O + Oxidized glutathione  (cytosol)
   Genes: SMU_924 or SMU_764

4. glutathione:NADP+ oxidoreductase, EC 1.8.1.7
   NADPH + H+ + Oxidized glutathione => NADP + 2 Reduced glutathione  (cytosol)
   Genes: SMU_140 or SMU_838

5. Isocitrate:NADP+ oxidoreductase (decarboxylating), EC 1.1.1.42
   NADP + Isocitrate => NADPH + CO2 + 2-Oxoglutarate  (cytosol)
   Genes: SMU_672

Subsystem: Glutathione metabolism